One subsystem of KBase model GCF_000013125.1, a genome-scale metabolic model of Anaplasma phagocytophilum str. HZ: 3 reactions and 4 genes.
The model file names no subsystems; reactions are grouped by the subsystem or pathway that their identifiers have in BiGG, VMH, KEGG or MetaCyc, so a group may be only a fragment of its pathway.

1. 6-Carboxyhexanoyl-CoA:L-alanine C-carboxyhexanoyltransferase (decarboxylating), EC 2.3.1.47
   L-Alanine + H+ + Pimeloyl-CoA -> CoA + CO2 + 8-Amino-7-oxononanoate  (cytosol)
   Genes: APH_RS04020 and APH_RS03870
   KEGG R03210

2. S-Adenosyl-L-methionine:8-amino-7-oxononanoate aminotransferase, EC 2.6.1.62
   S-Adenosyl-L-methionine + 8-Amino-7-oxononanoate <-> 7-8-Diaminononanoate + S-Adenosyl-4-methylthio-2-oxobutanoate  (cytosol)
   Genes: APH_RS02120
   KEGG R03231

3. 7,8-Diaminononanoate:carbon-dioxide cyclo-ligase, EC 6.3.3.3
   ATP + CO2 + 7-8-Diaminononanoate -> ADP + Phosphate + 3 H+ + Dethiobiotin  (cytosol)
   Genes: APH_RS04955
   KEGG R03182

Subsystem: Biotin metabolism